A KEGG organism pathway
Organism: Campylobacter jejuni subsp. jejuni 00-2544 (Prokaryotes > Bacteria > Campylobacterota > Campylobacter)
Genes are placed on KEGG's reference pathway by orthology. The organism may not use every step.

## Reactions
  2-Hydroxymuconate <=> gamma-Oxalocrotonate (R03966, EC 5.3.2.6). Catalysed by 4-oxalocrotonate tautomerase: N755_00305, N755_01255.
  2-Hydroxy-5-methyl-cis,cis-muconate <=> 2-Oxo-5-methyl-cis-muconate (R05389, EC 5.3.2.6). Catalysed by 4-oxalocrotonate tautomerase: N755_00305, N755_01255.
  Phenol => 4-Hydroxybenzoate. 4-Hydroxybenzoate <=> Phenol + CO2 (R01238, EC 4.1.1.61). Catalysed by flavin prenyltransferase: N755_00788.

Name of this pathway: Degradation of aromatic compounds - Campylobacter jejuni subsp. jejuni 00-2544
KEGG pathway cjen01220
Class: Pathway map
